Styrene degradation in Clostridiales bacterium UBA7273 / Firmicutes bacterium CAG:240 (metagenomic species pangenome msp_0106)
Subsystem of Gut microbiome atlas model msp_0106, a genome-scale metabolic model of Clostridiales bacterium UBA7273 / Firmicutes bacterium CAG:240 (metagenomic species pangenome msp_0106). It holds 3 reactions.
The model file names no subsystems; reactions are grouped by the subsystem or pathway that their identifiers have in BiGG, VMH, KEGG or MetaCyc, so a group may be only a fragment of its pathway.

1. 2-Hydroxy-6-oxoocta-2,4,7-trienoate formylhydrolase (rxn03663), EC 3.7.1.9
   H2O + 2-Hydroxy-6-oxoocta-2,4,7-trienoate => H+ + Acrylate + Oxopent-4-enoate  (cytosol)

2. rxn03798, EC 2.8.3.1
   Acetate + Lactoyl-CoA <=> Acetyl-CoA + L-Lactate  (cytosol)

3. AMID5 (rxn03839), EC 3.5.1.4
   H2O + Acrylamide => NH3 + Acrylate  (cytosol)